Pathway: Biosynthesis of secondary metabolites - Candidatus Portiera aleyrodidarum TV
KEGG pathway pld01110
Organism: Candidatus Portiera aleyrodidarum TV (Prokaryotes > Bacteria > other Gammaproteobacteria > Portiera)
Projected from a reference pathway through KEGG orthologs, so not all of it need apply to this organism.
Class: Pathway map

Shikimate pathway, phosphoenolpyruvate + erythrose-4P => chorismate (module M00022, complete in this genome):
Step 1: Phosphoenolpyruvate + D-Erythrose 4-phosphate <=> 2-Dehydro-3-deoxy-D-arabino-heptonate 7-phosphate. Phosphoenolpyruvate + D-Erythrose 4-phosphate + H2O <=> 2-Dehydro-3-deoxy-D-arabino-heptonate 7-phosphate + Orthophosphate (R01826, EC 2.5.1.54). Catalysed by 3-deoxy-7-phosphoheptulonate synthase: aroF (PalTV_027).
Step 2: 2-Dehydro-3-deoxy-D-arabino-heptonate 7-phosphate <=> 3-Dehydroquinate. 2-Dehydro-3-deoxy-D-arabino-heptonate 7-phosphate <=> 3-Dehydroquinate + Orthophosphate (R03083, EC 4.2.3.4). Catalysed by 3-dehydroquinate synthase: aroB (PalTV_033).
Step 3: 3-Dehydroquinate <=> 3-Dehydroshikimate. 3-Dehydroquinate <=> 3-Dehydroshikimate + H2O (R03084, EC 4.2.1.10). Catalysed by 3-dehydroquinate dehydratase II: aroQ (PalTV_220).
Step 4: 3-Dehydroshikimate <=> Shikimate. Shikimate + NADP+ <=> 3-Dehydroshikimate + NADPH + H+ (R02413, EC 1.1.1.25). Catalysed by shikimate dehydrogenase: aroE (PalTV_213).
Step 5: Shikimate <=> Shikimate 3-phosphate. ATP + Shikimate <=> ADP + Shikimate 3-phosphate (R02412, EC 2.7.1.71). Catalysed by shikimate kinase: aroK (PalTV_032).
Step 6: Shikimate 3-phosphate <=> 5-O-(1-Carboxyvinyl)-3-phosphoshikimate. Phosphoenolpyruvate + Shikimate 3-phosphate <=> Orthophosphate + 5-O-(1-Carboxyvinyl)-3-phosphoshikimate (R03460, EC 2.5.1.19). Catalysed by 3-phosphoshikimate 1-carboxyvinyltransferase: aroA (PalTV_253).
Step 7: 5-O-(1-Carboxyvinyl)-3-phosphoshikimate <=> Chorismate. 5-O-(1-Carboxyvinyl)-3-phosphoshikimate <=> Chorismate + Orthophosphate (R01714, EC 4.2.3.5). Catalysed by chorismate synthase: aroC (PalTV_042).

Tryptophan biosynthesis, chorismate => tryptophan (module M00023, complete in this genome):
Step 1: Chorismate <=> Anthranilate. Chorismate + Ammonia <=> Anthranilate + Pyruvate + H2O (R00985, EC 4.1.3.27). Catalysed by anthranilate synthase component I: trpE (PalTV_240); anthranilate synthase component II: trpG (PalTV_239). Alternatively: Chorismate + L-Glutamine <=> Anthranilate + Pyruvate + L-Glutamate (R00986, EC 4.1.3.27). Catalysed by anthranilate synthase component I: trpE; anthranilate synthase component II: trpG.
Step 2: Anthranilate <=> N-(5-Phospho-D-ribosyl)anthranilate. N-(5-Phospho-D-ribosyl)anthranilate + Diphosphate <=> Anthranilate + 5-Phospho-alpha-D-ribose 1-diphosphate (R01073, EC 2.4.2.18). Catalysed by anthranilate phosphoribosyltransferase: trpD (PalTV_238).
Step 3: N-(5-Phospho-D-ribosyl)anthranilate <=> 1-(2-Carboxyphenylamino)-1-deoxy-D-ribulose 5-phosphate (R03509, EC 5.3.1.24). Catalysed by phosphoribosylanthranilate isomerase: trpF (PalTV_048).
Step 4: 1-(2-Carboxyphenylamino)-1-deoxy-D-ribulose 5-phosphate <=> Indoleglycerol phosphate. 1-(2-Carboxyphenylamino)-1-deoxy-D-ribulose 5-phosphate <=> Indoleglycerol phosphate + CO2 + H2O (R03508, EC 4.1.1.48). Catalysed by indole-3-glycerol phosphate synthase: trpC (PalTV_237).
Step 5: Indoleglycerol phosphate <=> L-Tryptophan. L-Serine + Indoleglycerol phosphate <=> L-Tryptophan + D-Glyceraldehyde 3-phosphate + H2O (R02722, EC 4.2.1.20). Catalysed by tryptophan synthase alpha chain: trpA (PalTV_070); tryptophan synthase beta chain: trpB (PalTV_071).

Threonine biosynthesis, aspartate => homoserine => threonine (module M00018, complete in this genome):
Step 1: L-Aspartate <=> 4-Phospho-L-aspartate. ATP + L-Aspartate <=> ADP + 4-Phospho-L-aspartate (R00480, EC 2.7.2.4). Catalysed by aspartate kinase: PalTV_194.
Step 2: 4-Phospho-L-aspartate <=> L-Aspartate 4-semialdehyde. L-Aspartate 4-semialdehyde + Orthophosphate + NADP+ <=> 4-Phospho-L-aspartate + NADPH + H+ (R02291, EC 1.2.1.11). Catalysed by aspartate-semialdehyde dehydrogenase: asd (PalTV_046).
Step 3: L-Aspartate 4-semialdehyde <=> L-Homoserine. L-Homoserine + NAD+ <=> L-Aspartate 4-semialdehyde + NADH + H+ (R01773, EC 1.1.1.3). Catalysed by homoserine dehydrogenase: PalTV_092. Alternatively: L-Homoserine + NADP+ <=> L-Aspartate 4-semialdehyde + NADPH + H+ (R01775, EC 1.1.1.3). Catalysed by homoserine dehydrogenase: PalTV_092.
Step 4: L-Homoserine <=> O-Phospho-L-homoserine. ATP + L-Homoserine <=> ADP + O-Phospho-L-homoserine (R01771, EC 2.7.1.39). Catalysed by homoserine kinase type II: thrB (PalTV_297).
Step 5: O-Phospho-L-homoserine <=> L-Threonine. O-Phospho-L-homoserine + H2O <=> L-Threonine + Orthophosphate (R01466, EC 4.2.3.1). Catalysed by threonine synthase: thrC (PalTV_091).

Lycopene biosynthesis, geranylgeranyl-PP => lycopene (module M00097, complete in this genome):
Step 1: Geranylgeranyl diphosphate <=> Prephytoene diphosphate. 2 Geranylgeranyl diphosphate <=> Diphosphate + Prephytoene diphosphate (R02065, EC 2.5.1.32). Catalysed by 15-cis-phytoene synthase: crtB (PalTV_230).
Step 2: Prephytoene diphosphate <=> 15-cis-Phytoene. Prephytoene diphosphate <=> Diphosphate + 15-cis-Phytoene (R04218, EC 2.5.1.32). Catalysed by 15-cis-phytoene synthase: crtB.
Step 3: 15-cis-Phytoene <=> 15,9'-dicis-Phytofluene. Reaction R09653. No gene is listed for this step.
Step 4: 15,9'-dicis-Phytofluene <=> 9,15,9'-tricis-zeta-Carotene. Reaction R09654. No gene is listed for this step.
Step 5: 9,15,9'-tricis-zeta-Carotene <=> 9,9'-dicis-zeta-Carotene. Reaction R09655. No gene is listed for this step.
Step 6: 9,9'-dicis-zeta-Carotene <=> 7,9,9'-tricis-Neurosporene. Reaction R09656. No gene is listed for this step.
Step 7: 7,9,9'-tricis-Neurosporene <=> 7,9,7',9'-tetracis-Lycopene. Reaction R09658. No gene is listed for this step.
Step 8: 7,9,7',9'-tetracis-Lycopene <=> Lycopene. Reaction R07512. No gene is listed for this step.
Step 9: From the product of step 2: 15-cis-Phytoene <=> all-trans-Phytofluene. 15-cis-Phytoene + Acceptor <=> all-trans-Phytofluene + Reduced acceptor (R09692, EC 1.3.99.28, 1.3.99.29, 1.3.99.31). Catalysed by phytoene desaturase: crtI (PalTV_229).
Step 10: all-trans-Phytofluene <=> all-trans-zeta-Carotene. all-trans-Phytofluene + Acceptor <=> all-trans-zeta-Carotene + Reduced acceptor (R04787, EC 1.3.99.28, 1.3.99.29, 1.3.99.31). Catalysed by phytoene desaturase: crtI.
Step 11: all-trans-zeta-Carotene <=> all-trans-Neurosporene. all-trans-zeta-Carotene + Reduced acceptor + Oxygen <=> all-trans-Neurosporene + 2 H2O + Acceptor (R04798, EC 1.3.99.26, 1.3.99.28, 1.3.99.31). Catalysed by phytoene desaturase: crtI.
Step 12: all-trans-Neurosporene <=> Lycopene. all-trans-Neurosporene + Reduced acceptor + Oxygen <=> Lycopene + Acceptor + 2 H2O (R04800, EC 1.3.99.26, 1.3.99.31). Catalysed by phytoene desaturase: crtI.

Leucine biosynthesis, 2-oxoisovalerate => 2-oxoisocaproate (module M00432, complete in this genome):
Step 1: 3-Methyl-2-oxobutanoic acid + Acetyl-CoA <=> alpha-Isopropylmalate. alpha-Isopropylmalate + CoA <=> Acetyl-CoA + 3-Methyl-2-oxobutanoic acid + H2O (R01213, EC 2.3.3.13). Catalysed by 2-isopropylmalate synthase: leuA (PalTV_040).
Step 2: alpha-Isopropylmalate <=> (2R,3S)-3-Isopropylmalate. alpha-Isopropylmalate <=> 2-Isopropylmaleate + H2O (R03968, EC 4.2.1.33). Catalysed by 3-isopropylmalate/(R)-2-methylmalate dehydratase large subunit: leuC (PalTV_043); 3-isopropylmalate/(R)-2-methylmalate dehydratase small subunit: leuD (PalTV_044). Then: (2R,3S)-3-Isopropylmalate <=> 2-Isopropylmaleate + H2O (R04001, EC 4.2.1.33). Catalysed by 3-isopropylmalate/(R)-2-methylmalate dehydratase large subunit: leuC; 3-isopropylmalate/(R)-2-methylmalate dehydratase small subunit: leuD.
Step 3: (2R,3S)-3-Isopropylmalate => 4-Methyl-2-oxopentanoate. (2R,3S)-3-Isopropylmalate + NAD+ <=> (2S)-2-Isopropyl-3-oxosuccinate + NADH + H+ (R04426, EC 1.1.1.85). Catalysed by 3-isopropylmalate dehydrogenase: leuB (PalTV_045). Then: 4-Methyl-2-oxopentanoate + CO2 <=> (2S)-2-Isopropyl-3-oxosuccinate (R01652). Non-enzymatic.

Valine/isoleucine biosynthesis, pyruvate => valine / 2-oxobutanoate => isoleucine (module M00019, partly present):
Step 1: Pyruvate <=> (S)-2-Acetolactate. (S)-2-Acetolactate + CO2 <=> 2 Pyruvate (R00226, EC 2.2.1.6). Catalysed by acetolactate synthase I/II/III large subunit: ilvI (PalTV_098); acetolactate synthase I/III small subunit: ilvH (PalTV_097).
Step 2: (S)-2-Acetolactate <=> 3-Hydroxy-3-methyl-2-oxobutanoic acid (R05071, EC 1.1.1.86). Catalysed by ketol-acid reductoisomerase: ilvC (PalTV_096).
Step 3: 3-Hydroxy-3-methyl-2-oxobutanoic acid <=> (R)-2,3-Dihydroxy-3-methylbutanoate. (R)-2,3-Dihydroxy-3-methylbutanoate + NADP+ <=> 3-Hydroxy-3-methyl-2-oxobutanoic acid + NADPH + H+ (R04440, EC 1.1.1.86). Catalysed by ketol-acid reductoisomerase: ilvC.
- Alternative to steps 2-3: (S)-2-Acetolactate => (R)-2,3-Dihydroxy-3-methylbutanoate. (R)-2,3-Dihydroxy-3-methylbutanoate + NADP+ <=> (S)-2-Acetolactate + NADPH + H+ (R04439, EC 1.1.1.86). Catalysed by ketol-acid reductoisomerase: ilvC.
Step 4: (R)-2,3-Dihydroxy-3-methylbutanoate <=> 3-Methyl-2-oxobutanoic acid. (R)-2,3-Dihydroxy-3-methylbutanoate <=> 3-Methyl-2-oxobutanoic acid + H2O (R04441, EC 4.2.1.9). Catalysed by dihydroxy-acid dehydratase: ilvD (PalTV_188).
Step 5: 3-Methyl-2-oxobutanoic acid <=> L-Valine. Reaction R01214. No gene is listed for this step.
Step 6: New starting compound: 2-Oxobutanoate <=> (S)-2-Aceto-2-hydroxybutanoate. Pyruvate + 2-Oxobutanoate <=> (S)-2-Aceto-2-hydroxybutanoate + CO2 (R08648, EC 2.2.1.6). Catalysed by acetolactate synthase I/II/III large subunit: ilvI; acetolactate synthase I/III small subunit: ilvH.
Step 7: (S)-2-Aceto-2-hydroxybutanoate <=> (R)-3-Hydroxy-3-methyl-2-oxopentanoate (R05069, EC 1.1.1.86). Catalysed by ketol-acid reductoisomerase: ilvC.
Step 8: (R)-3-Hydroxy-3-methyl-2-oxopentanoate <=> (R)-2,3-Dihydroxy-3-methylpentanoate. (R)-2,3-Dihydroxy-3-methylpentanoate + NADP+ <=> (R)-3-Hydroxy-3-methyl-2-oxopentanoate + NADPH + H+ (R05068, EC 1.1.1.86). Catalysed by ketol-acid reductoisomerase: ilvC.
Step 9: (R)-2,3-Dihydroxy-3-methylpentanoate <=> (S)-3-Methyl-2-oxopentanoic acid. (R)-2,3-Dihydroxy-3-methylpentanoate <=> (S)-3-Methyl-2-oxopentanoic acid + H2O (R05070, EC 4.2.1.9). Catalysed by dihydroxy-acid dehydratase: ilvD.
Step 10: (S)-3-Methyl-2-oxopentanoic acid <=> L-Isoleucine. Reaction R02199. No gene is listed for this step.

Lysine biosynthesis, DAP aminotransferase pathway, aspartate => lysine (module M00527, partly present):
Step 1: L-Aspartate <=> 4-Phospho-L-aspartate. Reaction R00480 (PalTV_194), as in step 1 of module M00018.
Step 2: 4-Phospho-L-aspartate <=> L-Aspartate 4-semialdehyde. Reaction R02291 (asd), as in step 2 of module M00018.
Step 3: L-Aspartate 4-semialdehyde <=> (2S,4S)-4-Hydroxy-2,3,4,5-tetrahydrodipicolinate. L-Aspartate 4-semialdehyde + Pyruvate <=> (2S,4S)-4-Hydroxy-2,3,4,5-tetrahydrodipicolinate + H2O (R10147, EC 4.3.3.7). Catalysed by 4-hydroxy-tetrahydrodipicolinate synthase: dapA (PalTV_169).
Step 4: (2S,4S)-4-Hydroxy-2,3,4,5-tetrahydrodipicolinate <=> 2,3,4,5-Tetrahydrodipicolinate. 2,3,4,5-Tetrahydrodipicolinate + NAD+ + H2O <=> (2S,4S)-4-Hydroxy-2,3,4,5-tetrahydrodipicolinate + NADH + H+ (R04198, EC 1.17.1.8). Catalysed by 4-hydroxy-tetrahydrodipicolinate reductase: dapB (PalTV_014). Alternatively: 2,3,4,5-Tetrahydrodipicolinate + NADP+ + H2O <=> (2S,4S)-4-Hydroxy-2,3,4,5-tetrahydrodipicolinate + NADPH + H+ (R04199, EC 1.17.1.8). Catalysed by 4-hydroxy-tetrahydrodipicolinate reductase: dapB.
Step 5: 2,3,4,5-Tetrahydrodipicolinate <=> LL-2,6-Diaminoheptanedioate. Reaction R07613. No gene is listed for this step.
Step 6: LL-2,6-Diaminoheptanedioate <=> meso-2,6-Diaminoheptanedioate (R02735, EC 5.1.1.7). Catalysed by diaminopimelate epimerase: dapF (PalTV_292).
Step 7: meso-2,6-Diaminoheptanedioate <=> L-Lysine. meso-2,6-Diaminoheptanedioate <=> L-Lysine + CO2 (R00451, EC 4.1.1.20). Catalysed by diaminopimelate decarboxylase: lysA (PalTV_293).

Histidine biosynthesis, PRPP => histidine (module M00026, partly present):
Step 1: 5-Phospho-alpha-D-ribose 1-diphosphate <=> 1-(5-Phospho-D-ribosyl)-ATP. 1-(5-Phospho-D-ribosyl)-ATP + Diphosphate <=> ATP + 5-Phospho-alpha-D-ribose 1-diphosphate (R01071, EC 2.4.2.17). Catalysed by ATP phosphoribosyltransferase: hisG (PalTV_225); ATP phosphoribosyltransferase regulatory subunit: hisZ (PalTV_183).
Step 2: 1-(5-Phospho-D-ribosyl)-ATP <=> Phosphoribosyl-AMP. Reaction R04035. No gene is listed for this step.
Step 3: Phosphoribosyl-AMP <=> 5-(5-Phospho-D-ribosylaminoformimino)-1-(5-phosphoribosyl)-imidazole-4-carboxamide. Phosphoribosyl-AMP + H2O <=> 5-(5-Phospho-D-ribosylaminoformimino)-1-(5-phosphoribosyl)-imidazole-4-carboxamide (R04037, EC 3.5.4.19). Catalysed by phosphoribosyl-AMP cyclohydrolase: hisI (PalTV_055).
Step 4: 5-(5-Phospho-D-ribosylaminoformimino)-1-(5-phosphoribosyl)-imidazole-4-carboxamide <=> N-(5'-Phospho-D-1'-ribulosylformimino)-5-amino-1-(5''-phospho-D-ribosyl)-4-imidazolecarboxamide (R04640, EC 5.3.1.16). Catalysed by phosphoribosylformimino-5-aminoimidazole carboxamide ribotide isomerase: hisA (PalTV_300).
Step 5: N-(5'-Phospho-D-1'-ribulosylformimino)-5-amino-1-(5''-phospho-D-ribosyl)-4-imidazolecarboxamide <=> D-erythro-1-(Imidazol-4-yl)glycerol 3-phosphate. N-(5'-Phospho-D-1'-ribulosylformimino)-5-amino-1-(5''-phospho-D-ribosyl)-4-imidazolecarboxamide + L-Glutamine <=> D-erythro-1-(Imidazol-4-yl)glycerol 3-phosphate + 1-(5'-Phosphoribosyl)-5-amino-4-imidazolecarboxamide + L-Glutamate (R04558, EC 4.3.2.10). Catalysed by imidazole glycerol-phosphate synthase subunit HisF: hisF (PalTV_299); imidazole glycerol-phosphate synthase subunit HisH: hisH (PalTV_301).
Step 6: D-erythro-1-(Imidazol-4-yl)glycerol 3-phosphate <=> 3-(Imidazol-4-yl)-2-oxopropyl phosphate. D-erythro-1-(Imidazol-4-yl)glycerol 3-phosphate <=> 3-(Imidazol-4-yl)-2-oxopropyl phosphate + H2O (R03457, EC 4.2.1.19). Catalysed by imidazoleglycerol-phosphate dehydratase: hisB (PalTV_302).
Step 7: 3-(Imidazol-4-yl)-2-oxopropyl phosphate <=> L-Histidinol phosphate. L-Histidinol phosphate + 2-Oxoglutarate <=> 3-(Imidazol-4-yl)-2-oxopropyl phosphate + L-Glutamate (R03243, EC 2.6.1.9). Catalysed by histidinol-phosphate aminotransferase: hisC (PalTV_298).
Step 8: L-Histidinol phosphate <=> L-Histidinol. Reaction R03013. No gene is listed for this step.
Step 9: L-Histidinol <=> L-Histidinal. Reaction R03012. No gene is listed for this step.
Step 10: L-Histidinal <=> L-Histidine. Reaction R01163. No gene is listed for this step.

Ornithine-ammonia cycle (module M00978, partly present):
Step 1: Ammonia <=> L-Glutamine. Reaction R00253. No gene is listed for this step.
Step 2: L-Glutamine <=> Carbamoyl phosphate. 2 ATP + L-Glutamine + HCO3- + H2O <=> 2 ADP + Orthophosphate + L-Glutamate + Carbamoyl phosphate (R00575, EC 6.3.5.5). Catalysed by carbamoyl-phosphate synthase large subunit: carB (PalTV_012); carbamoyl-phosphate synthase small subunit: carA (PalTV_013).
Step 3: Carbamoyl phosphate <=> L-Citrulline. Carbamoyl phosphate + L-Ornithine <=> Orthophosphate + L-Citrulline (R01398, EC 2.1.3.3). Catalysed by ornithine carbamoyltransferase: argF (PalTV_258).
Step 4: L-Citrulline <=> N-(L-Arginino)succinate. ATP + L-Citrulline + L-Aspartate <=> AMP + Diphosphate + N-(L-Arginino)succinate (R01954, EC 6.3.4.5). Catalysed by argininosuccinate synthase: argG (PalTV_249).
Step 5: N-(L-Arginino)succinate <=> L-Arginine. N-(L-Arginino)succinate <=> Fumarate + L-Arginine (R01086, EC 4.3.2.1). Catalysed by argininosuccinate lyase: argH (PalTV_294).
Step 6: L-Arginine <=> CO2 + Ammonia. Reaction R13308. No gene is listed for this step.

Zeaxanthin biosynthesis, lycopene => beta-carotene => zeaxanthin (module M01045, partly present):
Step 1: Lycopene <=> gamma-Carotene (R05341, EC 5.5.1.19). Catalysed by lycopene beta-cyclase: crtY (PalTV_231).
Step 2: gamma-Carotene <=> beta-Carotene (R03824, EC 5.5.1.19). Catalysed by lycopene beta-cyclase: crtY.
Step 3: beta-Carotene <=> beta-Cryptoxanthin. Reaction R07558. No gene is listed for this step.
Step 4: beta-Cryptoxanthin <=> Zeaxanthin. Reaction R07559. No gene is listed for this step.

Further reactions:
- L-Glutamate <=> L-Glutamyl-tRNA(Glu). tRNA(Glu) + L-Glutamate + ATP <=> L-Glutamyl-tRNA(Glu) + Diphosphate + AMP (R05578, EC 6.1.1.17). Catalysed by glutamyl-tRNA synthetase: gltX (PalTV_078).
- Glycine <=> Ammonia. Glycine + Tetrahydrofolate + NAD+ <=> 5,10-Methylenetetrahydrofolate + Ammonia + CO2 + NADH + H+ (R01221, EC 1.4.1.27). Catalysed by dihydrolipoyl dehydrogenase: lpd (PalTV_075).
- Anthraniloyl-CoA <=> 2-Methylquinolin-4-ol. Anthraniloyl-CoA + 2 Malonyl-CoA <=> 2-Methylquinolin-4-ol + 3 CO2 + 3 CoA (R12049, EC 2.3.1.-). Catalysed by acyl carrier protein: acpP (PalTV_037).
- Indoleglycerol phosphate <=> Indole. Indoleglycerol phosphate <=> Indole + D-Glyceraldehyde 3-phosphate (R02340, EC 4.2.1.20). Catalysed by tryptophan synthase alpha chain: trpA; tryptophan synthase beta chain: trpB.
- delta-Carotene <=> alpha-Carotene (R06962, EC 5.5.1.19). Catalysed by lycopene beta-cyclase: crtY.
- Chorismate <=> Prephenate (R01715, EC 5.4.99.5). Catalysed by chorismate mutase / prephenate dehydratase: pheA (PalTV_254).
- Prephenate <=> Phenylpyruvate. Prephenate <=> Phenylpyruvate + H2O + CO2 (R01373, EC 4.2.1.51). Catalysed by chorismate mutase / prephenate dehydratase: pheA.
- Phenylpyruvate <=> L-Phenylalanine. L-Phenylalanine + 2-Oxoglutarate <=> Phenylpyruvate + L-Glutamate (R00694, EC 2.6.1.9). Catalysed by histidinol-phosphate aminotransferase: hisC.
- L-Arogenate <=> L-Phenylalanine. L-Arogenate <=> L-Phenylalanine + H2O + CO2 (R00691, EC 4.2.1.51). Catalysed by chorismate mutase / prephenate dehydratase: pheA.
- Pyruvate <=> Acetyl-CoA. Pyruvate + CoA + NAD+ <=> Acetyl-CoA + CO2 + NADH + H+ (R00209, EC 1.2.1.104). Catalysed by pyruvate dehydrogenase E1 component: aceE (PalTV_168); dihydrolipoyl dehydrogenase: lpd; pyruvate dehydrogenase E2 component (dihydrolipoyllysine-residue acetyltransferase): aceF (PalTV_167).
- L-Tyrosine <=> 3-(4-Hydroxyphenyl)pyruvate. L-Tyrosine + 2-Oxoglutarate <=> 3-(4-Hydroxyphenyl)pyruvate + L-Glutamate (R00734, EC 2.6.1.9). Catalysed by histidinol-phosphate aminotransferase: hisC.
- all-trans-Neurosporene <=> beta-Zeacarotene (R04801, EC 5.5.1.19). Catalysed by lycopene beta-cyclase: crtY.
- Dimethylallyl diphosphate <=> tRNA containing 6-isopentenyladenosine. Dimethylallyl diphosphate + tRNA adenine <=> Diphosphate + tRNA containing 6-isopentenyladenosine (R01122, EC 2.5.1.75). Catalysed by tRNA dimethylallyltransferase: miaA (PalTV_185).
- 2-Oxoglutarate <=> Succinyl-CoA. 2-Oxoglutarate + CoA + NAD+ <=> Succinyl-CoA + CO2 + NADH + H+ (R08549, EC 1.2.1.105). Catalysed by 2-oxoglutarate dehydrogenase E1 component: sucA (PalTV_077); dihydrolipoyl dehydrogenase: lpd; 2-oxoglutarate dehydrogenase E2 component (dihydrolipoamide succinyltransferase): sucB (PalTV_076).
- Heme <=> Heme O. Heme + H2O + trans,trans-Farnesyl diphosphate <=> Heme O + Diphosphate (R07411, EC 2.5.1.141). Catalysed by heme o synthase: cyoE (PalTV_151).
- L-Serine <=> Pyruvate. L-Serine <=> Pyruvate + Ammonia (R00220, EC 4.3.1.19). Catalysed by threonine dehydratase: ilvA (PalTV_277).
- 2-(2'-Methylthio)ethylmalic acid <=> 3-(2'-Methylthio)ethylmalic acid (R08620, EC 4.2.1.170). Catalysed by 3-isopropylmalate/(R)-2-methylmalate dehydratase large subunit: leuC.
- L-Homocysteine <=> L-Methionine. 5-Methyltetrahydropteroyltri-L-glutamate + L-Homocysteine <=> Tetrahydropteroyltri-L-glutamate + L-Methionine (R04405, EC 2.1.1.14). Catalysed by 5-methyltetrahydropteroyltriglutamate--homocysteine methyltransferase: metE (PalTV_028).
- Ammonia <=> L-Glutamine. L-Glutamine + H2O <=> L-Glutamate + Ammonia (R00256, EC 6.3.5.5). Catalysed by carbamoyl-phosphate synthase large subunit: carB; carbamoyl-phosphate synthase small subunit: carA.
- D-Ribose 5-phosphate <=> 5-Phospho-alpha-D-ribose 1-diphosphate. ATP + D-Ribose 5-phosphate <=> AMP + 5-Phospho-alpha-D-ribose 1-diphosphate (R01049, EC 2.7.6.1). Catalysed by ribose-phosphate pyrophosphokinase: prs (PalTV_233).
- 2-Oxoadipate <=> Glutaryl-CoA. 2-Oxoadipate + CoA + NAD+ <=> Glutaryl-CoA + CO2 + NADH + H+ (R01933, EC 1.2.1.-). Catalysed by dihydrolipoyl dehydrogenase: lpd; 2-oxoglutarate dehydrogenase E2 component (dihydrolipoamide succinyltransferase): sucB.
- Indole <=> L-Tryptophan. L-Serine + Indole <=> L-Tryptophan + H2O (R00674, EC 4.2.1.20). Catalysed by tryptophan synthase alpha chain: trpA; tryptophan synthase beta chain: trpB.
- beta-D-Glucose 6-phosphate <=> D-Glucono-1,5-lactone 6-phosphate. beta-D-Glucose 6-phosphate + NADP+ <=> D-Glucono-1,5-lactone 6-phosphate + NADPH + H+ (R02736, EC 1.1.1.363, 1.1.1.49). Catalysed by glucose-6-phosphate 1-dehydrogenase: zwf (PalTV_216).
- 6-Phospho-D-gluconate <=> D-Ribulose 5-phosphate. 6-Phospho-D-gluconate + NADP+ <=> D-Ribulose 5-phosphate + CO2 + NADPH + H+ (R01528, EC 1.1.1.44). Catalysed by 6-phosphogluconate dehydrogenase: gnd (PalTV_171).
- 6-Phospho-D-gluconate <=> D-Ribulose 5-phosphate. 6-Phospho-D-gluconate + NAD+ <=> D-Ribulose 5-phosphate + CO2 + NADH + H+ (R10221, EC 1.1.1.343). Catalysed by 6-phosphogluconate dehydrogenase: gnd.
- beta-D-Glucose 6-phosphate <=> D-Glucono-1,5-lactone 6-phosphate. beta-D-Glucose 6-phosphate + NAD+ <=> D-Glucono-1,5-lactone 6-phosphate + NADH + H+ (R10907, EC 1.1.1.363). Catalysed by glucose-6-phosphate 1-dehydrogenase: zwf.
- D-Glucose 6-phosphate <=> D-Glucose. ATP + D-Glucose <=> ADP + D-Glucose 6-phosphate (R00299, EC 2.7.1.2). Catalysed by glucokinase: glk (PalTV_215).
- L-Threonine <=> 2-Oxobutanoate. L-Threonine <=> 2-Oxobutanoate + Ammonia (R00996, EC 4.3.1.19). Catalysed by threonine dehydratase: ilvA.
- beta-D-Glucose <=> beta-D-Glucose 6-phosphate. ATP + beta-D-Glucose <=> ADP + beta-D-Glucose 6-phosphate (R01600, EC 2.7.1.2). Catalysed by glucokinase: glk.
- alpha-D-Glucose <=> alpha-D-Glucose 6-phosphate. ATP + alpha-D-Glucose <=> ADP + alpha-D-Glucose 6-phosphate (R01786, EC 2.7.1.2). Catalysed by glucokinase: glk.
- N-Acetylornithine <=> N-Acetyl-L-glutamate 5-semialdehyde. N-Acetylornithine + 2-Oxoglutarate <=> N-Acetyl-L-glutamate 5-semialdehyde + L-Glutamate (R02283, EC 2.6.1.11). Catalysed by acetylornithine/N-succinyldiaminopimelate aminotransferase: argD (PalTV_067).
- Prephytoene diphosphate <=> all-trans-Phytoene + Diphosphate (R07270, EC 2.5.1.32). Catalysed by 15-cis-phytoene synthase: crtB.
- Enzyme N6-(dihydrolipoyl)lysine + NAD+ <=> Enzyme N6-(lipoyl)lysine + NADH + H+ (R07618, EC 1.8.1.4). Catalysed by dihydrolipoyl dehydrogenase: lpd.

Modules complete in this genome:
- Shikimate pathway, phosphoenolpyruvate + erythrose-4P => chorismate (M00022)
- Tryptophan biosynthesis, chorismate => tryptophan (M00023)
- Threonine biosynthesis, aspartate => homoserine => threonine (M00018)
- Lycopene biosynthesis, geranylgeranyl-PP => lycopene (M00097)
- Leucine biosynthesis, 2-oxoisovalerate => 2-oxoisocaproate (M00432)
